Cardiolipin Biosynthesis CL(16:0/20:3(11Z,14Z,17Z)/14:0/18:4(6Z,9Z,12Z,15Z)) (SMP0207189)

Organism: Homo sapiens
Category: Metabolic

Summary:
Cardiolipin (CL) is an important component of the inner mitochondrial membrane where it constitutes about 20% of the total lipid composition. It is essential for the optimal function of numerous enzymes that are involved in mitochondrial energy metabolism (Wikipedia). Cardiolipin biosynthesis occurs mainly in the mitochondria, but there also exists an alternative synthesis route for CDP-diacylglycerol that takes place in the endoplasmic reticulum. This second route may supplement this pathway. All membrane-localized enzymes are coloured dark green in the image. First, dihydroxyacetone phosphate (or glycerone phosphate) from glycolysis is used by the cytosolic enzyme glycerol-3-phosphate dehydrogenase [NAD(+)] to synthesize sn-glycerol 3-phosphate. Second, the mitochondrial outer membrane enzyme glycerol-3-phosphate acyltransferase esterifies an acyl-group to the sn-1 position of sn-glycerol 3-phosphate to form 1-acyl-sn-glycerol 3-phosphate (lysophosphatidic acid or LPA). Third, the enzyme 1-acyl-sn-glycerol-3-phosphate acyltransferase converts LPA into phosphatidic acid (PA or 1,2-diacyl-sn-glycerol 3-phosphate) by esterifying an acyl-group to the sn-2 position of the glycerol backbone. PA is then transferred to the inner mitochondrial membrane to continue cardiolipin synthesis. Fourth, magnesium-dependent phosphatidate cytidylyltransferase catalyzes the conversion of PA into CDP-diacylglycerol. Fifth, CDP-diacylglycerol--glycerol-3-phosphate 3-phosphatidyltransferase synthesizes phosphatidylglycerophosphate (PGP). Sixth, phosphatidylglycerophosphatase and protein-tyrosine phosphatase dephosphorylates PGP to form phosphatidylglycerol (PG). Last, cardiolipin synthase catalyzes the synthesis of cardiolipin by transferring a phosphatidyl group from a second CDP-diacylglycerol to PG. It requires a divalent metal cation cofactor.

Reactions among these elements:
1. Dihydroxyacetone phosphate + NADH => Glycerol 3-phosphate + NAD; enzyme: Glycerol-3-phosphate dehydrogenase [NAD(+)], cytoplasmic (GPD1)

Proteins:
Glycerol-3-phosphate dehydrogenase [NAD(+)], cytoplasmic (GPD1, P21695); 1-Acyl-sn-glycerol-3-phosphate acyltransferase epsilon (AGPAT5, Q9NUQ2); Phosphatidate cytidylyltransferase 2 (CDS2, O95674); CDP-diacylglycerol--glycerol-3-phosphate 3-phosphatidyltransferase, mitochondrial (PGS1, Q32NB8); Phosphatidylglycerophosphatase and protein-tyrosine phosphatase 1 (PTPMT1, Q8WUK0); Cardiolipin synthase (CRLS1, Q9UJA2); Glycerol-3-phosphate acyltransferase

Genes in the diagram:
GPAM

Metabolites:
Coenzyme A; Cytidine monophosphate; Cytidine triphosphate; Dihydroxyacetone phosphate; Eicosatrienoyl-CoA; Glycerol 3-phosphate; Hydrogen Ion; LysoPA(16:0/0:0); NAD; NADH; PG(16:0/16:0); Phosphate; Pyrophosphate; Water

References:
PMID 16678169, PMID 21173190, PMID 22409430, PMID 18238778, PMID 16460752, PMID 24549054, PMID 7772607, PMID 14702039, PMID 17974005